NP_bin_11_pep (JianfengLiu1/Biohydrogen_GEMs_iMeta): Cell Envelope Biosynthesis
Organism: an organism or community that the file does not name
9 reactions and 2 genes.
The model file names no subsystems; reactions are grouped by the subsystem or pathway that their identifiers have in BiGG, VMH, KEGG or MetaCyc, so a group may be only a fragment of its pathway.

1. D-alanine-D-alanine ligase (reversible), EC 6.3.2.4
   2 D-Alanine + ATP ⇌ ADP + D-Alanyl-D-alanine + H+ + Phosphate  (cytosol)

2. UDP-N-acetylmuramoyl-L-alanyl-D-glutamyl-meso-2,6-diaminopimeloyl-D-alanyl-D-alanine synthetase, EC 6.3.2.10
   D-Alanyl-D-alanine + ATP + UDP-N-acetylmuramoyl-L-alanyl-D-gamma-glutamyl-meso-2,6-diaminopimelate → ADP + H+ + Phosphate + UDP-N-acetylmuramoyl-L-alanyl-D-glutamyl-meso-2,6-diaminopimeloyl-D-alanyl-D-alanine  (cytosol)

3. Phospho-N-acetylmuramoyl-pentapeptide-transferase (meso-2,6-diaminopimelate), EC 2.7.8.13
   Undecaprenyl phosphate + UDP-N-acetylmuramoyl-L-alanyl-D-glutamyl-meso-2,6-diaminopimeloyl-D-alanyl-D-alanine → Undecaprenyl-diphospho-N-acetylmuramoyl-L-alanyl-D-glutamyl-meso-2,6-diaminopimeloyl-D-alanyl-D-alanine + UMP  (cytosol)

4. UDP-N-acetylglucosamine-N-acetylmuramyl-(pentapeptide)pyrophosphoryl-undecaprenol N-acetylglucosamine transferase, EC 2.4.1.227
   UDP-N-acetyl-D-glucosamine + Undecaprenyl-diphospho-N-acetylmuramoyl-L-alanyl-D-glutamyl-meso-2,6-diaminopimeloyl-D-alanyl-D-alanine → H+ + Undecaprenyl-diphospho-N-acetylmuramoyl-(N-acetylglucosamine)-L-ala-D-glu-meso-2,6-diaminopimeloyl-D-ala-D-ala + UDP  (cytosol)

5. Glucosamine-1-phosphate N-acetyltransferase, EC 2.3.1.157, 2.3.1.4
   Acetyl-CoA + D-Glucosamine 1-phosphate → N-Acetyl-D-glucosamine 1-phosphate + Coenzyme A + H+  (cytosol)
   Genes: NP_bin_11_GM000557

6. UDP-N-acetylglucosamine diphosphorylase, EC 2.7.7.23
   N-Acetyl-D-glucosamine 1-phosphate + H+ + UTP → Diphosphate + UDP-N-acetyl-D-glucosamine  (cytosol)
   Genes: NP_bin_11_GM000557

7. Glutamine-fructose-6-phosphate transaminase, EC 2.6.1.16
   D-Fructose 6-phosphate + L-Glutamine → D-Glucosamine 6-phosphate + L-Glutamate  (cytosol)
   Genes: NP_bin_11_GM000381

8. Phosphoglucosamine mutase, EC 5.4.2.10
   D-Glucosamine 1-phosphate ⇌ D-Glucosamine 6-phosphate  (cytosol)

Boundary reactions, extracellular space, leaves the system: Undecaprenyl phosphate.

Genes: NP_bin_11_GM000557, NP_bin_11_GM000381